Taurine and hypotaurine metabolism in Escherichia coli KTE211
Subsystem of AGORA2 Escherichia coli KTE211, a genome-scale metabolic model of Escherichia coli KTE211, version 2.01. It holds 3 reactions and 7 genes.

reaction | equation | compartment | EC | gene rule | PMID
3-Sulfoalanine Carboxy-Lyase | L-cysteate(1-) + H+ => CO2 + Taurine | cytosol | 4.1.1.15, 4.1.1.29 | WP_000978630.1 or WP_001295380.1 | -
L-arginine:taurine amidinotransferase | L-arginine + Taurine <=> Ornithine + Taurocyamine | cytosol | - | A15W_RS20515 or A15W_RS16085 or A15W_RS00385 or A15W_RS08465 | -
Hypotaurine:NAD+ Oxidoreductase | H2O + Hypotaurine + NAD+ <=> H+ + NADH + Taurine | cytosol | - | WP_000160794.1 | -